One subsystem of LrGG_Model (egreen18/LrGG_GEM), a genome-scale metabolic model of an organism or community that the file does not name: 6 reactions and 6 genes.
The model file names no subsystems; reactions are grouped by the subsystem or pathway that their identifiers have in BiGG, VMH, KEGG or MetaCyc, so a group may be only a fragment of its pathway.

1. D-serine dehydrogenase
   NADP+ + D-Serine <-> H+ + NADPH + 2-Aminomalonate semialdehyde  (cytosol)
   Genes: lcl_NC_013198_1_prot_WP_014570091_1_2341
   Note: RHEA: 30107;30108;30109;30110
MetaNetX (MNX) Equation: MNXR68763

2. L-serine dehydrogenase, EC 1.1.1.276
   NADP+ + L-Serine <-> H+ + NADPH + 2-Aminomalonate semialdehyde  (cytosol)
   Genes: lcl_NC_013198_1_prot_WP_014570091_1_2341
   Note: RHEA: 21596;21597;21598;21599
BioCyc: META:RXN0-2201
MetaNetX (MNX) Equation: MNXR69383
KEGG Reaction: R06126

3. Phosphoserine phosphatase (L-serine), EC 3.1.3.3
   H2O + O-Phospho-L-serine -> Phosphate + L-Serine  (cytosol)
   Genes: lcl_NC_013198_1_prot_WP_014569335_1_820
   Note: BioCyc: META:RXN0-5114
BioPath Reaction: RXN00207
MetaNetX (MNX) Equation: MNXR4486
KEGG Reaction: R00582
RHEA: 21208;21209;21210;21211
UniPathway Reaction: UCR00582;UER00198

4. Glycine hydroxymethyltransferase, reversible, EC 2.1.2.1
   L-Serine + 5,6,7,8-Tetrahydrofolate <-> H2O + Glycine + 5,10-Methylenetetrahydrofolate  (cytosol)
   Genes: lcl_NC_013198_1_prot_WP_005684912_1_1137
   Note: RHEA: 15481;15482;15483;15484
KEGG Reaction: R00945
UniPathway Reaction: UCR00945;UER00914;UER01023
MetaNetX (MNX) Equation: MNXR2619

5. L-serine deaminase, EC 4.3.1.19
   L-Serine -> Ammonium + Pyruvate  (cytosol)
   Genes: lcl_NC_013198_1_prot_WP_014569534_1_1180 and lcl_NC_013198_1_prot_WP_014569535_1_1181
   Note: MetaNetX (MNX) Equation: MNXR84190

6. L-threonine dehydrogenase, EC 1.1.1.103
   NAD+ + L-Threonine -> H+ + NADH + L-2-Amino-3-oxobutanoate  (cytosol)
   Genes: lcl_NC_013198_1_prot_WP_005687935_1_2671
   Note: BioCyc: META:THREODEHYD-RXN
BioPath Reaction: RXN00323
MetaNetX (MNX) Equation: MNXR69968
KEGG Reaction: R01465
RHEA: 13161;13162;13163;13164
UniPathway Reaction: UCR01465;UER00505

Genes: lcl_NC_013198_1_prot_WP_014570091_1_2341, lcl_NC_013198_1_prot_WP_005684912_1_1137, lcl_NC_013198_1_prot_WP_014569335_1_820, lcl_NC_013198_1_prot_WP_014569534_1_1180, lcl_NC_013198_1_prot_WP_014569535_1_1181, lcl_NC_013198_1_prot_WP_005687935_1_2671

Subsystem: Glycine and Serine Metabolism